Pathway: Fluorobenzoate degradation - Yersinia pseudotuberculosis 1
KEGG pathway ypc00364
Organism: Yersinia pseudotuberculosis 1 (Prokaryotes > Bacteria > Enterobacteria > Yersinia)
Projected from a reference pathway through KEGG orthologs, so not all of it need apply to this organism.
Class: Metabolism > Xenobiotics biodegradation and metabolism

Reactions
* 5-Fluoromuconolactone => 2-Maleylacetate. 5-Fluoromuconolactone + H2O <=> 2-Maleylacetate + Hydrofluoric acid (R08120, EC 3.1.1.45). Catalysed by carboxymethylenebutenolidase: BZ23_3877.
* 4-Fluoromuconolactone => 2-Maleylacetate. 4-Fluoromuconolactone + H2O <=> 2-Maleylacetate + Hydrofluoric acid (R08121, EC 3.1.1.45). Catalysed by carboxymethylenebutenolidase: BZ23_3877.
